blankName (saracardoso/Metabolic_Models): Peptide metabolism (part 1 of 2)
Organism: Homo sapiens
242 reactions.

1. Metabolism (Formation/Degradation) of AlaArgCys
   2 H2O + Alanyl-Arginyl-Cysteine → alanine + arginine + cysteine  (cytosol) Closed in the default model.

2. Metabolism (Formation/Degradation) of ArgAlaAla
   arginine + D-alanyl-D-alanine → H2O + Arginyl-Alanyl-Alanine  (cytosol) Closed in the default model.

3. Metabolism (Formation/Degradation) of ArgGlyGly
   arginine + Glycyl-Glycine → H2O + Arginyl-Glycyl-Glycine  (cytosol) Closed in the default model.

4. Metabolism (Formation/Degradation) of AlaArgGly
   2 H2O + Alanyl-Arginyl-Glycine → alanine + arginine + glycine  (cytosol) Closed in the default model.

5. Metabolism (Formation/Degradation) of AlaAsnLeu
   2 H2O + Alanyl-Asparaginyl-Leucine → alanine + asparagine + leucine  (cytosol) Closed in the default model.

6. Metabolism (Formation/Degradation) of AlaGlyLys
   2 H2O + Alanyl-Glycyl-Lysine → alanine + glycine + lysine  (cytosol) Closed in the default model.

7. Metabolism (Formation/Degradation) of AlaHisAla
   2 H2O + Alanyl-Histidyl-Alanine → 2 alanine + histidine  (cytosol) Closed in the default model.

8. Metabolism (Formation/Degradation) of AlaLysThr
   2 H2O + Alanyl-Lysine-Threonine → alanine + lysine + threonine  (cytosol) Closed in the default model.

9. Metabolism (Formation/Degradation) of ArgAlaPhe
   2 H2O + Arginyl-Alanine-Phenylalanine → alanine + arginine + phenylalanine  (cytosol) Closed in the default model.

10. Metabolism (Formation/Degradation) of ArgAlaThr
   2 H2O + Arginyl-Alanyl-Threonine → alanine + arginine + threonine  (cytosol) Closed in the default model.

11. Metabolism (Formation/Degradation) of ArgArg
   H2O + Arginyl-Arginine → 2 arginine  (cytosol) Closed in the default model.

12. Metabolism (Formation/Degradation) of ArgArgLys
   2 H2O + Arginyl-Arginyl-Lysine → 2 arginine + lysine  (cytosol) Closed in the default model.

13. Metabolism (Formation/Degradation) of ArgArgMet
   2 H2O + Arginyl-Arginyl-Metheonine → 2 arginine + methionine  (cytosol) Closed in the default model.

14. Metabolism (Formation/Degradation) of ArgCysGly
   2 H2O + Arginyl-Cystinyl-Glycine → arginine + cysteine + glycine  (cytosol) Closed in the default model.

15. Metabolism (Formation/Degradation) of ArgCysSer
   2 H2O + Arginyl-Cystinyl-Serine → arginine + cysteine + serine  (cytosol) Closed in the default model.

16. Metabolism (Formation/Degradation) of ArgGluGlu
   2 H2O + Arginyl-Glutamyl-Glutamate → arginine + 2 glutamate  (cytosol) Closed in the default model.

17. Metabolism (Formation/Degradation) of ArgGluPro
   2 H2O + Arginyl-Glutamyl-Proline → arginine + glutamate + proline  (cytosol) Closed in the default model.

18. Metabolism (Formation/Degradation) of ArgHisThr
   2 H2O + Arginyl-Histidyl-Threonine → arginine + histidine + threonine  (cytosol) Closed in the default model.

19. Metabolism (Formation/Degradation) of ArgLeuPhe
   2 H2O + Arginyl-Leucyl-Phenylalanine → arginine + leucine + phenylalanine  (cytosol) Closed in the default model.

20. Metabolism (Formation/Degradation) of ArgLysAsp
   2 H2O + Arginyl-Lysyl-Aspartate → arginine + aspartate + lysine  (cytosol) Closed in the default model.

21. Metabolism (Formation/Degradation) of ArgPheArg
   2 H2O + Arginyl-Phenylalanine-Arginine → 2 arginine + phenylalanine  (cytosol) Closed in the default model.

22. Metabolism (Formation/Degradation) of ArgProMet
   2 H2O + Arginyl-Prolyl-Methionine → arginine + methionine + proline  (cytosol) Closed in the default model.

23. Metabolism (Formation/Degradation) of ArgProThr
   2 H2O + Arginyl-Prolyl-Threonine → arginine + proline + threonine  (cytosol) Closed in the default model.

24. Metabolism (Formation/Degradation) of ArgSerSer
   2 H2O + Arginyl-Seryl-Serine → arginine + 2 serine  (cytosol) Closed in the default model.

25. Metabolism (Formation/Degradation) of ArgtyrVal
   2 H2O + Argtyrval → arginine + tyrosine + valine  (cytosol) Closed in the default model.

26. Metabolism (Formation/Degradation) of ArgValCys
   2 H2O + Arginyl-Valyl-Cysteine → arginine + cysteine + valine  (cytosol) Closed in the default model.

27. Metabolism (Formation/Degradation) of ArgValTrp
   2 H2O + Arginyl-Valyl-Tryptophan → arginine + tryptophan + valine  (cytosol) Closed in the default model.

28. Metabolism (Formation/Degradation) of TrpGlyLeu
   tryptophan + Glycylleucine → H2O + Tryptophanyl-Glycyl-Leucine  (cytosol) Closed in the default model.

29. Metabolism (Formation/Degradation) of TrpGlyPhe
   tryptophan + Glycyl-Phenylalanine → H2O + Tryptophanyl-Glycyl-Phenylalanine  (cytosol) Closed in the default model.

30. Metabolism (Formation/Degradation) of TrpProGly
   tryptophan + L-Prolinylglycine → H+ + H2O + Tryptophanyl-Prolyl-Glycine  (cytosol) Closed in the default model.

31. Metabolism (Formation/Degradation) of AsnAsnArg
   2 H2O + Asparaginyl-Asparaginyl-Arginine → arginine + 2 asparagine  (cytosol) Closed in the default model.

32. Metabolism (Formation/Degradation) of AsnCysCys
   2 H2O + Asparaginyl-Cysteinyl-Cysteine → asparagine + 2 cysteine  (cytosol) Closed in the default model.

33. Metabolism (Formation/Degradation) of AsnMetPro
   2 H2O + Asparaginyl-Methionyl-Proline → asparagine + methionine + proline  (cytosol) Closed in the default model.

34. Metabolism (Formation/Degradation) of AsnPheAsp
   2 H2O + Asparaginyl-Phenylalanyl-Aspartate → asparagine + aspartate + phenylalanine  (cytosol) Closed in the default model.

35. Metabolism (Formation/Degradation) of AsnPheCys
   2 H2O + Asparaginyl-Phenylalanyl-Cysteine → asparagine + cysteine + phenylalanine  (cytosol) Closed in the default model.

36. Metabolism (Formation/Degradation) of AsntyrGly
   2 H2O + Asparaginyl-Tyrosyl-Glycine → asparagine + glycine + tyrosine  (cytosol) Closed in the default model.

37. Metabolism (Formation/Degradation) of AsntyrPhe
   2 H2O + Asparaginyl-Tyrosyl-Phenylalanine → asparagine + phenylalanine + tyrosine  (cytosol) Closed in the default model.

38. Metabolism (Formation/Degradation) of AsntyrThr
   2 H2O + Asparaginyl-Tyrosyl-Threonine → asparagine + threonine + tyrosine  (cytosol) Closed in the default model.

39. Metabolism (Formation/Degradation) of AspAlaArg
   2 H2O + Asparaginyl-Alanyl-Arginine → alanine + arginine + aspartate  (cytosol) Closed in the default model.

40. Metabolism (Formation/Degradation) of AspAsnGlu
   2 H2O + Aspartyl-Asparaginyl-Glutamate → asparagine + aspartate + glutamate  (cytosol) Closed in the default model.

41. Metabolism (Formation/Degradation) of AspGlu
   H2O + Aspartyl-Glutamate → aspartate + glutamate  (cytosol) Closed in the default model.

42. Metabolism (Formation/Degradation) of AspGluPro
   2 H2O + Aspartyl-Glutamyl-Proline → aspartate + glutamate + proline  (cytosol) Closed in the default model.

43. Metabolism (Formation/Degradation) of AspGluTrp
   2 H2O + Aspartyl-Glutamyl-Tryptophan → aspartate + glutamate + tryptophan  (cytosol) Closed in the default model.

44. Metabolism (Formation/Degradation) of AspHisCys
   2 H2O + Aspartyl-Histidyl-Cysteine → aspartate + cysteine + histidine  (cytosol) Closed in the default model.

45. Metabolism (Formation/Degradation) of AspHisPro
   2 H2O + Aspartyl-Histidyl-Proline → aspartate + histidine + proline  (cytosol) Closed in the default model.

46. Metabolism (Formation/Degradation) of AspLysGlu
   2 H2O + Aspartyl-Lysyl-Glutamate → aspartate + glutamate + lysine  (cytosol) Closed in the default model.

47. Metabolism (Formation/Degradation) of AspLysHis
   2 H2O + Aspartyl-Lysyl-Histidine → aspartate + histidine + lysine  (cytosol) Closed in the default model.

48. Metabolism (Formation/Degradation) of AspMetAsp
   2 H2O + Aspartyl-Methionyl-Aspartate → 2 aspartate + methionine  (cytosol) Closed in the default model.

49. Metabolism (Formation/Degradation) of AspProLys
   2 H2O + Aspartyl-Prolyl-Lysine → aspartate + lysine + proline  (cytosol) Closed in the default model.

50. Metabolism (Formation/Degradation) of AspValAsn
   2 H2O + Aspartyl-Valyl-Asparagine → asparagine + aspartate + valine  (cytosol) Closed in the default model.

51. Metabolism (Formation/Degradation) of CysAsnMet
   2 H2O + Cystyl-Asparaginyl-Methionine → asparagine + cysteine + methionine  (cytosol) Closed in the default model.

52. Metabolism (Formation/Degradation) of CysAspPhe
   2 H2O + Cystyl-Aspartyl-Phenylalanine → aspartate + cysteine + phenylalanine  (cytosol) Closed in the default model.

53. Metabolism (Formation/Degradation) of CysCys
   H2O + Cystyl-Cysteine → 2 cysteine  (cytosol) Closed in the default model.

54. Metabolism (Formation/Degradation) of CysGlnMet
   2 H2O + Cystyl-Glutaminyl-Methionine → cysteine + glutamine + methionine  (cytosol) Closed in the default model.

55. Metabolism (Formation/Degradation) of CysGluHis
   2 H2O + Cystyl-Glutamyl-Histidine → cysteine + glutamate + histidine  (cytosol) Closed in the default model.

56. Metabolism (Formation/Degradation) of CysGluTrp
   2 H2O + Cystyl-Glutamyl-Tryptophan → cysteine + glutamate + tryptophan  (cytosol) Closed in the default model.

57. Metabolism (Formation/Degradation) of CysLeuThr
   2 H2O + Cystyl-Leucyl-Threonine → cysteine + leucine + threonine  (cytosol) Closed in the default model.

58. Metabolism (Formation/Degradation) of CysSerMet
   2 H2O + Cystyl-Seryl-Methionine → cysteine + methionine + serine  (cytosol) Closed in the default model.

59. Metabolism (Formation/Degradation) of CystyrAsn
   2 H2O + Cystyl-Tyrosyl-Asparagine → asparagine + cysteine + tyrosine  (cytosol) Closed in the default model.

60. Metabolism (Formation/Degradation) of GlnAsnGln
   2 H2O + Glutaminyl-Asparaginyl-Glutamine → asparagine + 2 glutamine  (cytosol) Closed in the default model.

61. Metabolism (Formation/Degradation) of GlnHisHis
   2 H2O + Glutaminyl-Histidyl-Histidine → glutamine + 2 histidine  (cytosol) Closed in the default model.

62. Metabolism (Formation/Degradation) of GlnHisLys
   2 H2O + Glutaminyl-Histidyl-Lysine → glutamine + histidine + lysine  (cytosol) Closed in the default model.

63. Metabolism (Formation/Degradation) of GlnLysLys
   2 H2O + Glutaminyl-Lysyl-Lysine → glutamine + 2 lysine  (cytosol) Closed in the default model.

64. Metabolism (Formation/Degradation) of GlnLysTrp
   2 H2O + Glutaminyl-Lysyl-Tryptophan → glutamine + lysine + tryptophan  (cytosol) Closed in the default model.

65. Metabolism (Formation/Degradation) of GlnProGlu
   2 H2O + Glutaminyl-Prolyl-Glutamate → glutamate + glutamine + proline  (cytosol) Closed in the default model.

66. Metabolism (Formation/Degradation) of GlnTrpGlu
   2 H2O + Glutaminyl-Tryptophanyl-Glutamate → glutamate + glutamine + tryptophan  (cytosol) Closed in the default model.

67. Metabolism (Formation/Degradation) of GlntyrLeu
   2 H2O + Glutaminyl-Tyrosyl-Leucine → glutamine + leucine + tyrosine  (cytosol) Closed in the default model.

68. Metabolism (Formation/Degradation) of GluArgLeu
   2 H2O + Glutaminyl-Arginyl-Leucine → arginine + glutamate + leucine  (cytosol) Closed in the default model.

69. Metabolism (Formation/Degradation) of GluAsnLeu
   2 H2O + Glutaminyl-Asparaginyl-Leucine → asparagine + glutamate + leucine  (cytosol) Closed in the default model.

70. Metabolism (Formation/Degradation) of GluGlu
   H2O + Glutamyl-Glutamate → 2 glutamate  (cytosol) Closed in the default model.

71. Metabolism (Formation/Degradation) of GluIleLys
   2 H2O + Glutamyl-Isoleucyl-Lysine → glutamate + isoleucine + lysine  (cytosol) Closed in the default model.

72. Metabolism (Formation/Degradation) of GluLeu
   H2O + Glutamyl-Leucine → glutamate + leucine  (cytosol) Closed in the default model.

73. Metabolism (Formation/Degradation) of GluMet
   H2O + Glutamyl-Methionine → glutamate + methionine  (cytosol) Closed in the default model.

74. Metabolism (Formation/Degradation) of GluMetHis
   2 H2O + Glutamyl-Methioninyl-Histidine → glutamate + histidine + methionine  (cytosol) Closed in the default model.

75. Metabolism (Formation/Degradation) of GluThr
   H2O + Glutamyl-Threonine → glutamate + threonine  (cytosol) Closed in the default model.

76. Metabolism (Formation/Degradation) of GluThrLys
   2 H2O + Glutamyl-Threonyl-Lysine → glutamate + lysine + threonine  (cytosol) Closed in the default model.

77. Metabolism (Formation/Degradation) of GluTrpAla
   2 H2O + Glutamyl-Tryptophanyl-Alanine → alanine + glutamate + tryptophan  (cytosol) Closed in the default model.

78. Metabolism (Formation/Degradation) of GlyHisAsn
   2 H2O + Glycyl-Histidyl-Asparagine → asparagine + glycine + histidine  (cytosol) Closed in the default model.

79. Metabolism (Formation/Degradation) of GlyHisLys
   2 H2O + Glycyl-Histidyl-Lysine → glycine + histidine + lysine  (cytosol) Closed in the default model.

80. Metabolism (Formation/Degradation) of GlyLysCys
   2 H2O + Glycyl-Lysyl-Cysteine → cysteine + glycine + lysine  (cytosol) Closed in the default model.

81. Metabolism (Formation/Degradation) of GlyLysPhe
   2 H2O + Glycyl-Lysyl-Phenylalanine → glycine + lysine + phenylalanine  (cytosol) Closed in the default model.

82. Metabolism (Formation/Degradation) of GlytyrLys
   2 H2O + Glycyl-Tyrosyl-Lysine → glycine + lysine + tyrosine  (cytosol) Closed in the default model.

83. Metabolism (Formation/Degradation) of GlyValHis
   2 H2O + Glycyl-Valyl-Histidine → glycine + histidine + valine  (cytosol) Closed in the default model.

84. Metabolism (Formation/Degradation) of HisArgCys
   2 H2O + Histidyl-Arginyl-Cysteine → arginine + cysteine + histidine  (cytosol) Closed in the default model.

85. Metabolism (Formation/Degradation) of HisArgSer
   2 H2O + Histidyl-Arginyl-Serine → arginine + histidine + serine  (cytosol) Closed in the default model.

86. Metabolism (Formation/Degradation) of HisAsp
   H2O + Histidyl-Aspartate → aspartate + histidine  (cytosol) Closed in the default model.

87. Metabolism (Formation/Degradation) of HisCysCys
   2 H2O + Histidyl-Cystyl-Cysteine → 2 cysteine + histidine  (cytosol) Closed in the default model.

88. Metabolism (Formation/Degradation) of HisGlnAla
   2 H2O + Histidyl-Glutaminyl-Alanine → alanine + glutamine + histidine  (cytosol) Closed in the default model.

89. Metabolism (Formation/Degradation) of HisGlu
   H2O + Histidyl-Glutamate → glutamate + histidine  (cytosol) Closed in the default model.

90. Metabolism (Formation/Degradation) of HisGluGln
   2 H2O + Histidyl-Glutamyl-Glutamine → glutamate + glutamine + histidine  (cytosol) Closed in the default model.

91. Metabolism (Formation/Degradation) of HisGlyLys
   2 H2O + Histidyl-Lysyl-Lysine → glycine + histidine + lysine  (cytosol) Closed in the default model.

92. Metabolism (Formation/Degradation) of HisHisLys
   2 H2O + Histidyl-Histidyl-Lysine → 2 histidine + lysine  (cytosol) Closed in the default model.

93. Metabolism (Formation/Degradation) of HisLysAla
   2 H2O + Histidyl-Lysyl-Alanine → alanine + histidine + lysine  (cytosol) Closed in the default model.

94. Metabolism (Formation/Degradation) of HisLysGlu
   2 H2O + Histidyl-Lysyl-Glutamate → glutamate + histidine + lysine  (cytosol) Closed in the default model.

95. Metabolism (Formation/Degradation) of HisLysIle
   2 H2O + Histidyl-Lysyl-Isoleucine → histidine + isoleucine + lysine  (cytosol) Closed in the default model.

96. Metabolism (Formation/Degradation) of HisLysThr
   2 H2O + Histidyl-Lysyl-Threonine → histidine + lysine + threonine  (cytosol) Closed in the default model.

97. Metabolism (Formation/Degradation) of HisLysVal
   2 H2O + Histidyl-Lysyl-Valine → histidine + lysine + valine  (cytosol) Closed in the default model.

98. Metabolism (Formation/Degradation) of HisMet
   H2O + Histidyl-Methionine → histidine + methionine  (cytosol) Closed in the default model.

99. Metabolism (Formation/Degradation) of HisMetGln
   2 H2O + Histidyl-Methionyl-Glutamine → glutamine + histidine + methionine  (cytosol) Closed in the default model.

100. Metabolism (Formation/Degradation) of HisPheArg
   2 H2O + Histidyl-Phenylalanyl-Arginine → arginine + histidine + phenylalanine  (cytosol) Closed in the default model.

101. Metabolism (Formation/Degradation) of HisProLys
   2 H2O + Histidyl-Prolyl-Lysine → histidine + lysine + proline  (cytosol) Closed in the default model.

102. Metabolism (Formation/Degradation) of HisTrpHis
   2 H2O + Histidyl-Tryptophanyl-Histidine → 2 histidine + tryptophan  (cytosol) Closed in the default model.

103. Metabolism (Formation/Degradation) of IleArgIle
   2 H2O + Isoleucyl-Arginyl-Isoleucine → arginine + 2 isoleucine  (cytosol) Closed in the default model.

104. Metabolism (Formation/Degradation) of IleAsnHis
   2 H2O + Isoleucyl-Asparaginyl-Histidine → asparagine + histidine + isoleucine  (cytosol) Closed in the default model.

105. Metabolism (Formation/Degradation) of IleAsp
   H2O + Isolecyl-Aspartate → aspartate + isoleucine  (cytosol) Closed in the default model.

106. Metabolism (Formation/Degradation) of IleGlnGlu
   2 H2O + Isolecyl-Glutaminyl-Glutamate → glutamate + glutamine + isoleucine  (cytosol) Closed in the default model.

107. Metabolism (Formation/Degradation) of IleGlyArg
   2 H2O + Isolecyl-Glycyl-Arginine → arginine + glycine + isoleucine  (cytosol) Closed in the default model.

108. Metabolism (Formation/Degradation) of IleProLys
   2 H2O + Isolecyl-Prolyl-Lysine → isoleucine + lysine + proline  (cytosol) Closed in the default model.

109. Metabolism (Formation/Degradation) of IleSerArg
   2 H2O + Isolecyl-Seryl-Arginine → arginine + isoleucine + serine  (cytosol) Closed in the default model.

110. Metabolism (Formation/Degradation) of IleTrptyr
   2 H2O + Isolecyl-Tryptophanyl-Tyrosine → isoleucine + tryptophan + tyrosine  (cytosol) Closed in the default model.

111. Metabolism (Formation/Degradation) of LeuAlaArg
   2 H2O + Leucyl-Alanyl-Arginine → alanine + arginine + leucine  (cytosol) Closed in the default model.

112. Metabolism (Formation/Degradation) of LeuAsnAsp
   2 H2O + Leucyl-Asparaginyl-Aspartate → asparagine + aspartate + leucine  (cytosol) Closed in the default model.

113. Metabolism (Formation/Degradation) of LeuAspLys
   2 H2O + Leucyl-Aspartyl-Lysine → aspartate + leucine + lysine  (cytosol) Closed in the default model.

114. Metabolism (Formation/Degradation) of LeuLeuTrp
   2 H2O + Leucyl-Leucyl-Tryptophan → 2 leucine + tryptophan  (cytosol) Closed in the default model.

115. Metabolism (Formation/Degradation) of LeuPro
   H2O + Leucyl-Proline → leucine + proline  (cytosol) Closed in the default model.

116. Metabolism (Formation/Degradation) of LeuProArg
   2 H2O + Leucyl-Prolyl-Arginine → arginine + leucine + proline  (cytosol) Closed in the default model.

117. Metabolism (Formation/Degradation) of LeuSerTrp
   2 H2O + Leucyl-Seryl-Tryptophan → leucine + serine + tryptophan  (cytosol) Closed in the default model.

118. Metabolism (Formation/Degradation) of LeuTrp
   H2O + Leucyl-Tryptophan → leucine + tryptophan  (cytosol) Closed in the default model.

119. Metabolism (Formation/Degradation) of LeuTrpArg
   2 H2O + Leucyl-Tryptophanyl-Arginine → arginine + leucine + tryptophan  (cytosol) Closed in the default model.

120. Metabolism (Formation/Degradation) of Leutyrtyr
   2 H2O + Leucyl-Tyrosyl-Tyrosine → leucine + 2 tyrosine  (cytosol) Closed in the default model.

121. Metabolism (Formation/Degradation) of LeuVal
   H2O + Leucyl-Valine → leucine + valine  (cytosol) Closed in the default model.

122. Metabolism (Formation/Degradation) of LysArgLeu
   H+ + 2 H2O + Lysyl-Arginyl-Leucine → arginine + leucine + lysine  (cytosol) Closed in the default model.

123. Metabolism (Formation/Degradation) of LysCysHis
   2 H2O + Lysyl-Cysteinyl-Histidine → cysteine + histidine + lysine  (cytosol) Closed in the default model.